KBase model GCF_001432245.1: Synthesis and degradation of ketone bodies
Organism: Staphylococcus equorum
3 reactions and 4 genes.
The model file names no subsystems; reactions are grouped by the subsystem or pathway that their identifiers have in BiGG, VMH, KEGG or MetaCyc, so a group may be only a fragment of its pathway.

reaction | equation | compartment | EC | gene rule | PMID
rxn00992_c0: (R)-3-Hydroxybutanoate:NAD+ oxidoreductase | NAD + (R)-3-Hydroxybutanoate <-> NADH + H+ + Acetoacetate | cytosol | 1.1.1.30 | SE1039_RS01655 | -
rxn00290_c0: succinyl-CoA:acetoacetate CoA-transferase | Succinyl-CoA + Acetoacetate <-> Succinate + Acetoacetyl-CoA | cytosol | 2.8.3.5 | SE1039_RS01650 or SE1039_RS01645 | -
rxn01454_c0: acetyl-CoA:acetoacetyl-CoA C-acetyltransferase (thioester-hydrolysing, carboxymethyl-forming) | H2O + Acetyl-CoA + Acetoacetyl-CoA -> CoA + H+ + HMG-CoA | cytosol | 2.3.3.10, 4.1.3.5 | SE1039_RS11270 | -

Genes: SE1039_RS11270, SE1039_RS01650, SE1039_RS01645, SE1039_RS01655